Naphthalene degradation in an organism or community that the file does not name
Subsystem of GEM_ADVE_OB3b_pMMO_RA (junwony/OB3b_GEM), a genome-scale metabolic model of an organism or community that the file does not name. It holds 3 reactions and 1 gene.
The model file names no subsystems; reactions are grouped by the subsystem or pathway that their identifiers have in BiGG, VMH, KEGG or MetaCyc, so a group may be only a fragment of its pathway.

reaction | equation | compartment | EC | gene rule | PMID
rxn04724_c0: salicylate,NADH:oxygen oxidoreductase (1-hydroxylating,decarboxylating) | NADH + O2 + 2 H+ + 3-Methylsalicylate → H2O + NAD + CO2 + 3-Methylcatechol | cytosol | 1.14.13.1 | ADVE02_v2_13180 | -
rxn04748_c0: salicylate,NADH:oxygen oxidoreductase (1-hydroxylating,decarboxylating) | NADH + O2 + 2 H+ + m-Cresotic acid → H2O + NAD + CO2 + 4-Methylcatechol | cytosol | 1.14.13.1 | ADVE02_v2_13180 | -
rxn04745_c0: salicylate,NADH:oxygen oxidoreductase (1-hydroxylating,decarboxylating) | NADH + O2 + 2 H+ + 4-Hydroxymethylsalicylate → H2O + NAD + CO2 + 4-Hydroxymethylcatechol | cytosol | 1.14.13.1 | ADVE02_v2_13180 | -